One subsystem of Path2Models BMID000000140461, a genome-scale metabolic model of Kangiella koreensis (strain DSM 16069 / KCTC 12182 / SW-125): 17 reactions and 18 genes.
The model assigns no subsystems; reactions are grouped by the KEGG pathway of their KEGG reaction, so a group may be only a fragment of its pathway. Arrows are two-way because the pipeline did not curate directions.

reaction | equation | compartment | EC | gene rule | PMID
alpha-D-Glucose 1-phosphate 1,6-phosphomutase | alpha-D-glucose 6-phosphate(2-) ⇌ alpha-D-glucose 1-phosphate(2-) | intracellular | 5.4.2.10, 5.4.2.2, 5.4.2.5, 5.4.2.6, 5.4.2.8 | Kkor_2220 | -
D-mannose 6-phosphate 1,6-phosphomutase | alpha-D-mannose 1-phosphate(2-) ⇌ D-mannopyranose 6-phosphate(2-) | intracellular | 5.4.2.8 | Kkor_2220 or MetaCyc_GHCO_2269_MONOMER | -
UTP:N-acetyl-alpha-D-glucosamine-1-phosphate uridylyltransferase | H(+) + diphosphate(3-) + UDP-N-acetyl-alpha-D-glucosamine(2-) ⇌ H(+) + UTP (3-) + N-acetyl-alpha-D-glucosamine 1-phosphate(2-) | intracellular | 2.7.7.23 | Kkor_2626 or MetaCyc_GHCO_2677_MONOMER | -
Acetyl-CoA:D-glucosamine-1-phosphate N-acetyltransferase | H(+) + CoA + N-acetyl-alpha-D-glucosamine 1-phosphate(2-) ⇌ acetyl-CoA(4-) + alpha-D-glucosamine 1-phosphate(1-) | intracellular | 2.3.1.157 | Kkor_2626 | -
D-Glucosamine 1-phosphate 1,6-phosphomutase | alpha-D-glucosamine 1-phosphate(1-) ⇌ 2-ammonio-2-deoxy-D-glucopyranose 6-phosphate(1-) | intracellular | 5.4.2.10, 5.4.2.2 | Kkor_2365 or MetaCyc_GHCO_2415_MONOMER | -
L-glutamine:D-fructose-6-phosphate isomerase (deaminating) | L-glutamine zwitterion + beta-D-fructofuranose 6-phosphate(2-) ⇌ 2-ammonio-2-deoxy-D-glucopyranose 6-phosphate(1-) + L-glutamate | intracellular | 2.6.1.16 | Kkor_2625 or MetaCyc_GHCO_2676_MONOMER | -
D-glucosamine-6-phosphate aminohydrolase (ketol isomerizing) | H2O + 2-ammonio-2-deoxy-D-glucopyranose 6-phosphate(1-) ⇌ NH4(+) + beta-D-fructofuranose 6-phosphate(2-) | intracellular | 3.5.99.6 | Kkor_2625 | -
UDP-N-acetyl-D-glucosamine 2-epimerase | H2O + UDP-N-acetyl-alpha-D-glucosamine(2-) ⇌ H(+) + UDP + N-acetyl-alpha-D-mannosamine | intracellular | 3.2.1.-, 3.2.1.183, 5.1.3.14 | Kkor_0919 | -
UDP-N-acetyl-D-glucosamine 2-epimerase | UDP-N-acetyl-alpha-D-glucosamine(2-) ⇌ UDP-N-acetyl-alpha-D-mannosamine | intracellular | 5.1.3.14 | Kkor_0919 or MetaCyc_GHCO_936_MONOMER | -
UDP-N-acetyl-D-mannosamine:NAD+ 1-oxidoreductase | H2O + 2 NAD(+) + UDP-N-acetyl-alpha-D-mannosamine ⇌ 3 H(+) + 2 NADH(2-) + UDP-N-acetyl-alpha-D-mannosaminouronate | intracellular | 1.1.1.336 | Kkor_0920 | -
UDP-N-acetylmuramate:NADP+ oxidoreductase | H(+) + NADH(2-) + UDP-N-acetyl-3-O-(1-carboxylatovinyl)-alpha-D-glucosamine ⇌ UDP-N-acetyl-alpha-D-muramate + NAD(+) | intracellular | 1.1.1.158 | Kkor_0420 | -
CDP-4-dehydro-3,6-dideoxy-D-glucose:NAD+ 3-oxydoreductase | H(+) + NADH(2-) + CDP-4-dehydro-6-deoxy-D-glucose(2-) ⇌ CDP-4-dehydro-3,6-dideoxy-D-glucose(2-) + H2O + NAD(+) | intracellular | 1.17.1.1 | Kkor_2590 | -
CDP-4-dehydro-3,6-dideoxy-D-glucose:NADP+ 3-oxydoreductase | H(+) + CDP-4-dehydro-6-deoxy-D-glucose(2-) + NADPH ⇌ CDP-4-dehydro-3,6-dideoxy-D-glucose(2-) + H2O + NADP(+) | intracellular | 1.17.1.1 | Kkor_2590 | -
UDP-N-acetylmuramate:NADP+ oxidoreductase | H(+) + UDP-N-acetyl-3-O-(1-carboxylatovinyl)-alpha-D-glucosamine + NADPH ⇌ NADP(+) + UDP-N-acetyl-alpha-D-muramate | intracellular | 1.1.1.158 | Kkor_0420 or MetaCyc_GHCO_427_MONOMER | -
Phosphoenolpyruvate:UDP-N-acetyl-D-glucosamine 1-carboxyvinyl-transferase | UDP-N-acetyl-alpha-D-glucosamine(2-) + phosphoenolpyruvate ⇌ UDP-N-acetyl-3-O-(1-carboxylatovinyl)-alpha-D-glucosamine + phosphate | intracellular | 2.5.1.7 | Kkor_0656 or MetaCyc_GHCO_670_MONOMER | -
chitobiose N-acetylglucosaminohydrolase | N,N'-diacetylchitobiose + H2O ⇌ 2 N-acetyl-D-glucosamine | intracellular | 3.2.1.52 | Kkor_1387 or MetaCyc_GHCO_1414_MONOMER | -
N-acetylmuramate 6-phosphate hydro-lyase (N-acetyl-D-glucosamine 6-phosphate forming) | (R)-lactate + N-acetyl-D-glucosamine 6-phosphate ⇌ N-acetyl-beta-muramate 6-phosphate + H2O | intracellular | 4.2.1.126 | - | -

Subsystem: Amino sugar and nucleotide sugar metabolism